One subsystem of test_model (Toepfer-Lab/cobramod), a genome-scale metabolic model of Escherichia coli str. K-12 substr. MG1655: 8 reactions and 11 genes.
The model file names no subsystems; reactions are grouped by the subsystem or pathway that their identifiers have in BiGG, VMH, KEGG or MetaCyc, so a group may be only a fragment of its pathway.

reaction | equation | compartment | EC | gene rule | PMID
glucose 6-phosphate dehydrogenase | D-Glucose 6-phosphate + NADP+ <-> 6-phospho-D-glucono-1,5-lactone + H+ + NADPH | cytosol | 1.1.1.363, 1.1.1.49 | zwf [b1852] | -
6-phosphogluconolactonase | 6-phospho-D-glucono-1,5-lactone + H2O -> 6-Phospho-D-gluconate + H+ | cytosol | 3.1.1.31 | pgl [b0767] | -
phosphogluconate dehydrogenase | 6-Phospho-D-gluconate + NADP+ -> CO2 + NADPH + D-Ribulose 5-phosphate | cytosol | 1.1.1.351, 1.1.1.44 | gnd [b2029] | -
ribulose 5-phosphate 3-epimerase | D-Ribulose 5-phosphate <-> D-Xylulose 5-phosphate | cytosol | 5.1.3.1 | rpe [b3386] or sgcE [b4301] | -
transketolase | alpha-D-Ribose 5-phosphate + D-Xylulose 5-phosphate <-> Glyceraldehyde 3-phosphate + Sedoheptulose 7-phosphate | cytosol | 2.2.1.1 | tktA [b2935] or tktB [b2465] | -
transaldolase | Glyceraldehyde 3-phosphate + Sedoheptulose 7-phosphate <-> D-Erythrose 4-phosphate + D-Fructose 6-phosphate | cytosol | 2.2.1.2 | talA [b2464] or talB [b0008] | -
transketolase | D-Erythrose 4-phosphate + D-Xylulose 5-phosphate <-> D-Fructose 6-phosphate + Glyceraldehyde 3-phosphate | cytosol | 2.2.1.1 | tktA [b2935] or tktB [b2465] | -
ribose-5-phosphate isomerase | alpha-D-Ribose 5-phosphate <-> D-Ribulose 5-phosphate | cytosol | 5.3.1.6 | rpiA [b2914] or rpiB [b4090] | -

Subsystem: Pentose phosphate pathway